Limonene and pinene degradation in Listeria monocytogenes serotype 1/2a str. 10-0813
Subsystem of 1196166.3 (emmamglass/PATHGENN), a genome-scale metabolic model of Listeria monocytogenes serotype 1/2a str. 10-0813. It holds 6 reactions and 5 genes.
The model file names no subsystems; reactions are grouped by the subsystem or pathway that their identifiers have in BiGG, VMH, KEGG or MetaCyc, so a group may be only a fragment of its pathway.
The model names genes by KEGG entries, such as lmoi:VV02_16325. These are probably homologs, not this organism's own genes.

reaction | equation | compartment | EC | gene rule | PMID
4-isopropenyl-7-methyloxepan-2-one lactonohydrolase | (4S,7R)-4-Isopropenyl-7-methyl-2-oxo-oxepanone + H2O => (3S)-6-Hydroxy-3-isopropenyl-heptanoate + H+ | cytosol | 3.1.1.83 | lmoi:VV02_16325 or dal:Dalk_2056 or brc:BCCGELA001_30945 | -
limonene,NADPH:oxygen oxidoreductase | (+)-Limonene + NADPH + O2 + H+ => Limonene oxide + H2O + NADP | cytosol | 1.14.13.107 | thaa:CFI11_01855 | -
(S)-limonene,NADH:oxygen oxidoreductase | Limonene + NADH + O2 + H+ => (4S)-Limonene-1,2-epoxide + H2O + NAD | cytosol | 1.14.13.107 | thaa:CFI11_01855 | -
Limonene 1,2-Monooxygenase | NADH + O2 + H+ + (+)-Limonene => H2O + NAD + Limonene oxide | cytosol | 1.14.13.107 | thaa:CFI11_01855 | -
(S)-limonene,NADPH:oxygen oxidoreductase | NADPH + O2 + H+ + Limonene => H2O + NADP + (4S)-Limonene-1,2-epoxide | cytosol | 1.14.13.107 | thaa:CFI11_01855 | -
Perillyl-alcohol:NAD+ oxidoreductase | Perillyl alcohol + NAD <=> Perillaldehyde + NADH + H+ | cytosol | 1.1.1.144 | ag:AAC25032 | -